One subsystem of Generated by homology with MetaCyc database (JunGeng/Microbiota-D3), a genome-scale metabolic model of Bifidobacterium longum NCC2705: 4 reactions and 4 genes.

1. alcohol dehydrogenase;ethanol dehydrogenase;NAD-dependent alcohol dehydrogenase;ethanol:NAD+ oxidoreductase, EC 1.1.1.1
   ethanol + NAD+ <=> acetaldehyde + NADH + H+  (system)
   Genes: NP_696730.1

2. acetaldehyde dehydrogenase (acylating);acetaldehyde dehydrogenase (acetylating);acylating aldehyde dehydrogenase, EC 1.2.1.10
   acetaldehyde + CoA + NAD+ <=> acetyl-CoA + NADH + H+  (system)
   Genes: NP_696730.1

3. phosphate acetyltransferase;phosphotransacetylase, EC 2.3.1.8
   acetyl-CoA + phosphate <=> acetyl phosphate + CoA  (system)
   Genes: NP_696142.1

4. acetate kinase, EC 2.7.2.1
   acetate + ATP <=> acetyl phosphate + ADP  (system)
   Genes: NP_696143.1 or NP_696277.1

Subsystem: superpathway of fermentation (Chlamydomonas reinhardtii)